One subsystem of Model Exported from COBRA Toolbox (hongzhonglu/yeast_GEM_multi_omics_analysis), a genome-scale metabolic model of Saccharomyces cerevisiae S288C: 4 reactions and 3 genes.

reaction | equation | compartment | EC | gene rule | PMID
aldehyde dehydrogenase (3-aminopropanal, NAD) | 3-aminopropanal + H2O + NAD -> beta-alanine + 2 H+ + NADH | cytoplasm | - | HFD1 or ALD3 or ALD2 | -
beta-alanine:2-oxoglutarate aminotransferase | 2-oxoglutarate + beta-alanine <-> L-glutamate + 3-oxopropanoate | cytoplasm | - | - | -
3-Oxopropanoate:NAD+ oxidoreductase (decarboxylating, CoA-acetylating) | CoA + NAD + 3-oxopropanoate -> acetyl-CoA + CO2 + NADH | cytoplasm | - | - | -
3-Oxopropanoate:NADP+ oxidoreductase (decarboxylating, CoA-acetylating) | CoA + NADP(+) + 3-oxopropanoate -> acetyl-CoA + CO2 + NADPH | cytoplasm | - | - | -

Genes: HFD1, ALD3, ALD2

Subsystem: Beta-alanine metabolism